blankName (SysBioChalmers/Yarrowia_Multifactor), a genome-scale metabolic model of Yarrowia lipolytica CLIB122: subsystems with one or two reactions

Taurine and hypotaurine metabolism
- oxygen + 2-oxoglutarate + taurine + 0.166016 prot_Q6C0P5 => H+_p+1 + succinate + carbon dioxide + sulphite + aminoacetaldehyde in the cytoplasm. taurine dioxygenase, encoded by YALI0F22825g.

Polyprenyl biosynthesis
- isopentenyl diphosphate [mitochondrion] + pentaprenyl diphosphate [mitochondrion] + 26.8281 prot_Q6CBH3 [cytoplasm] => diphosphate [mitochondrion] + hexaprenyl diphosphate [mitochondrion]. trans-pentaprenyltranstransferase, encoded by YALI0C18755g.

Transport, golgi
- GDP-alpha-D-mannose [cytoplasm] + GMP [Golgi] => GDP-alpha-D-mannose [Golgi] + GMP [cytoplasm]. GDP-mannose antiport, no gene assigned.

Fatty acid desaturation
- palmitoyl-CoA [endoplasmic reticulum membrane] + oxygen [endoplasmic reticulum membrane] + NADH [endoplasmic reticulum membrane] + H+_p+1 [endoplasmic reticulum membrane] + 7.35723 prot_Q6CCW6 [cytoplasm] => 2 H2O [endoplasmic reticulum membrane] + NAD [endoplasmic reticulum membrane] + palmitoleoyl-CoA [endoplasmic reticulum membrane]. palmitoyl-CoA desaturase (n-C16:0CoA - n-C16:1CoA), ER membrane, encoded by YALI0C05951g.
- stearoyl-CoA [endoplasmic reticulum membrane] + oxygen [endoplasmic reticulum membrane] + NADH [endoplasmic reticulum membrane] + H+_p+1 [endoplasmic reticulum membrane] + 7.27439 prot_Q6CCW6 [cytoplasm] => 2 H2O [endoplasmic reticulum membrane] + NAD [endoplasmic reticulum membrane] + oleoyl-CoA [endoplasmic reticulum membrane]. stearoyl-CoA desaturase (n-C18:0CoA - n-C18:1CoA), ER membrane, encoded by YALI0C05951g.

Maintenance
- ATP [cytoplasm] + H2O [cytoplasm] + 4.87073 prot_Q6CDQ7 [cytoplasm] => ADP [cytoplasm] + H+_p+1 [extracellular] + phosphate [cytoplasm]. ATPase, cytosolic, encoded by YALI0B22066g.

Diphtamide biosynthesis
- S-adenosyl-L-methionine + 2-(3-amino-3-carboxypropyl)-L-histidine + 0.33027 prot_Q6C1E0 => H+_p+1 + S-adenosyl-L-homocysteine + 2-[3-carboxy-3-(methylammonio)propyl]-L-histidine in the cytoplasm. diphthine synthase, encoded by YALI0F17138g.

Transport, ER membrane to nucleus
- 1-phosphatidyl-1D-myo-inositol [endoplasmic reticulum membrane] => 1-phosphatidyl-1D-myo-inositol [nucleus]. 1-phosphatidyl-1D-myo-inositol transport, ER membrane-nucleus, no gene assigned.
- 1-phosphatidyl-1D-myo-inositol [nucleus] => 1-phosphatidyl-1D-myo-inositol [endoplasmic reticulum membrane]. 1-phosphatidyl-1D-myo-inositol transport, ER membrane-nucleus (reversible), no gene assigned.

C5-branched dibasic acid metabolism
- ATP [mitochondrion] + coenzyme A [mitochondrion] + itaconate [mitochondrion] + 0.16232 prot_Q6C4S9 [cytoplasm] + 0.222151 prot_Q6CA97 [cytoplasm] => ADP [mitochondrion] + phosphate [mitochondrion] + itaconyl-CoA [mitochondrion]. itaconate-CoA ligase (ADP-forming), encoded by YALI0D04741g and YALI0E24013g.
- ADP [mitochondrion] + phosphate [mitochondrion] + itaconyl-CoA [mitochondrion] + 0.433838 prot_Q6C4S9 [cytoplasm] + 0.59375 prot_Q6CA97 [cytoplasm] => ATP [mitochondrion] + coenzyme A [mitochondrion] + itaconate [mitochondrion]. itaconate-CoA ligase (ADP-forming) (reversible), encoded by YALI0D04741g and YALI0E24013g.

Cysteine and methionine metabolism, one carbon pool by folate
- 5-methyltetrahydrofolate + L-homocysteine + 11.0399 prot_Q6C638 => H+_p+1 + THF + L-methionine in the cytoplasm. methionine synthase, encoded by YALI0E12683g.

Carbon metabolism
- sedoheptulose 1,7-bisphosphate + 1.25718 prot_Q6C4K5 => D-erythrose 4-phosphate + dihydroxyacetone phosphate in the cytoplasm. sedoheptulose 1,7-bisphosphate D-glyceraldehyde-3-phosphate-lyase, encoded by YALI0E26004g.
- D-erythrose 4-phosphate + dihydroxyacetone phosphate + 0.804388 prot_Q6C4K5 => sedoheptulose 1,7-bisphosphate in the cytoplasm. sedoheptulose 1,7-bisphosphate D-glyceraldehyde-3-phosphate-lyase (reversible), encoded by YALI0E26004g.

Transport between pe and c
- succinate [peroxisome] => succinate [cytoplasm]. succinate transport, peroxisome-cytoplasm, no gene assigned.
- succinate [cytoplasm] => succinate [peroxisome]. succinate transport, peroxisome-cytoplasm (reversible), no gene assigned.